One subsystem of output_orthofinder_from_ec042 (PaulineGHG/aucomana), a genome-scale metabolic model of an organism or community that the file does not name: 4 reactions and 4 genes.

1. phospho-N-acetylmuramoyl-pentapeptide-transfera se
   UDP-N-acetyl-α-D-muramoyl-L-alanyl-γ-D-glutamyl-L-lysyl-D-alanine + di-trans,octa-cis-undecaprenyl phosphate -> undecaprenyl-diphospho-N-acetylmuramoyl-L-alanyl-γ-D-glutamyl-L-lysyl- D-alanine + UMP  (cytosol)
   Genes: c0105

2. UDP-N-acetylglucosamine--N-acetylmuramyl-(penta pe ptide pyrophosphoryl-undecaprenol N-acetylglucosamine transferase
   undecaprenyl-diphospho-N-acetylmuramoyl-L-alanyl-γ-D-glutamyl-L-lysyl- D-alanine + UDP-N-acetyl-α-D-glucosamine -> H+ + ditrans,octacis-undecaprenyldiphospho-N-acetyl-(N-acetylglucosaminyl)muramoyl-L-alanyl-γ-D-glutamyl-L-lysyl-D-alanine + UDP  (cytosol)
   Genes: c0108

3. peptidoglycan synthetase (penicillin-binding protein 3)
   2 ditrans,octacis-undecaprenyldiphospho-N-acetyl-(N-acetylglucosaminyl)muramoyl-L-alanyl-γ-D-isoglutaminyl-N-(β-D-asparaginyl)-L-lysyl-D-alanine -> H+ + a peptidoglycan dimer (E. faecium, tetrapeptide) + di-trans,octa-cis-undecaprenyl diphosphate  (cytosol)
   Genes: (c0183) or (c0102)

4. peptidoglycan synthetase (penicillin-binding protein 3)
   a peptidoglycan with (L-alanyl-γ-D-glutamyl-L-lysyl-D-alanyl-D-alanine) pentapeptide + ditrans,octacis-undecaprenyldiphospho-N-acetyl-(N-acetyl-β-D-glucosaminyl)muramoyl-L-alanyl-γ-D-glutamyl-L-lysyl-D-alanyl-D-alanine -> di-trans,octa-cis-undecaprenyl diphosphate + a peptidoglycan with (L-alanyl-γ-D-glutamyl-L-lysyl-D-alanyl-D-alanine) pentapeptide  (cytosol)
   Genes: (c0183) or (c0102)

Subsystem: peptidoglycan biosynthesis V (beta-lactam resistance)